_temp (cnapy-org/metabolic-pathway-maps): Inorganic Ion Transport and Metabolism
Organism: Escherichia coli str. K-12 substr. MG1655
112 reactions and 82 genes.

1. Nitrious oxide transport (diffusion) (N2Otpp)
   Nitrous oxide [periplasm] ⇌ Nitrous oxide [cytosol]
   Genes: none (spontaneous)

2. Calcium / sodium antiporter (1:1) (CAt6pp)
   Sodium [periplasm] + Calcium [cytosol] ⇌ Sodium [cytosol] + Calcium [periplasm]
   Genes: yrbG [b3196]

3. Magnesium (Mg+2) ABC transporter (ubtake, periplasm) (MG2uabcpp), EC 3.6.3.2
   Magnesium [periplasm] + ATP [cytosol] → Phosphate [cytosol] + Magnesium [cytosol] + ADP [cytosol]
   Genes: mgtA [b4242]

4. Magnesium (Mg+2) transport in/out via proton antiport (periplasm) (MG2t3_2pp)
   Magnesium [periplasm] ⇌ 2 H+ [periplasm] + Magnesium [cytosol]

5. Ferric 2,3-dihydroxybenzoylserine transport via ABC system (periplasm) (FE3DHBZSabcpp)
   Ferric 2,3-dihydroxybenzoylserine [periplasm] + ATP [cytosol] → Ferric 2,3-dihydroxybenzoylserine [cytosol] + Phosphate [cytosol] + ADP [cytosol]
   Genes: fepD [b0590] and fepB [b0592] and fepC [b0588] and fepG [b0589]

6. Release of Fe(III) from ferric 2,3-dihydroxybenzoylserine (FE3DHBZR)
   Ferric 2,3-dihydroxybenzoylserine → Fe3+ + 2,3-dihydroxybenzoylserine  (cytosol)

7. Enterochelin transport (secretion periplasm) (FEENTERtex)
   H+ [periplasm] + Enterochelin [periplasm] → Enterochelin [extracellular space]
   Genes: tolC [b3035]

8. Enterobactin Fe(III) binding (spontaneous) (FEENTERexs)
   Fe3+ + Enterochelin → Fe-enterobactin  (extracellular space)
   Genes: none (spontaneous)

9. Sodium proton antiporter (H:NA is 1.5) (periplasm) (NAt3_1p5pp)
   3 H+ [periplasm] + 2 Sodium [cytosol] → 2 Sodium [periplasm]
   Genes: nhaB [b1186]

10. Tungstate transport via ABC system (periplasm) (TUNGSabcpp), EC 3.6.3.55
   Tungstate [periplasm] + ATP [cytosol] → Tungstate [cytosol] + Phosphate [cytosol] + ADP [cytosol]
   Genes: modB [b0764] and modA [b0763] and modC [b0765]

11. Fe-enterobactin transport via ABC system (periplasm) (FEENTERabcpp), EC 3.6.3.34
   Fe-enterobactin [periplasm] + ATP [cytosol] → Phosphate [cytosol] + Fe-enterobactin [cytosol] + ADP [cytosol]
   Genes: fepD [b0590] and fepB [b0592] and fepC [b0588] and fepG [b0589]

12. Fe-enterobactin reduction (Fe(III)-unloading) (FEENTERR1)
   Flavin adenine dinucleotide reduced + 2 Fe-enterobactin → 2 Fe2+ + Flavin adenine dinucleotide oxidized + 2 Enterochelin  (cytosol)

13. Enterochelin Esterase (ENTERES), EC 3.1.1
   Enterochelin → 3 2,3-dihydroxybenzoylserine  (cytosol)
   Genes: fes [b0585]

14. Iron (Fe+2) transport out via proton antiport (periplasm) (FE2t3pp)
   H+ [periplasm] + Fe2+ [cytosol] → Fe2+ [periplasm]
   Genes: fieF [b3915]

15. Iron (II) transport via ABC system (periplasm) (FE2abcpp)
   Fe2+ [periplasm] + ATP [cytosol] → Fe2+ [cytosol] + Phosphate [cytosol] + ADP [cytosol]
   Genes: feoB [b3409]

16. Iron (+2) transport in via permease (no H+) (FE2tpp)
   Fe2+ [periplasm] → Fe2+ [cytosol]
   Genes: zupT [b3040]

17. Iron (II) transport in via proton symport (periplasm) (FE2t2pp)
   H+ [periplasm] + Fe2+ [periplasm] → Fe2+ [cytosol]
   Genes: mntH [b2392]

18. Ferroxidase (FEROpp), EC 1.16.3.1
   4 H+ + 4 Fe2+ + O2 → 2 H2O + 4 Fe3+  (periplasm)
   Genes: cueO [b0123]

19. Iron (III) transport via ABC system (periplasm to cytoplasm) (FE3abcpp), EC 3.6.3.30
   Fe3+ [periplasm] + ATP [cytosol] → Fe3+ [cytosol] + Phosphate [cytosol] + ADP [cytosol]

20. Fe-enterobactin reduction (Fe(III)-unloading) (FEENTERR3)
   2 Fe-enterobactin + Reduced riboflavin → 2 Fe2+ + Riboflavin + 2 Enterochelin  (cytosol)

21. Fe-enterobactin reduction (Fe(III)-unloading) (FEENTERR2)
   2 Fe-enterobactin + Reduced FMN → 2 Fe2+ + 2 Enterochelin + FMN  (cytosol)

22. Enterochelin Esterase (Fe containing) (ENTERES2)
   Fe-enterobactin → Fe3+ + 3 2,3-dihydroxybenzoylserine  (cytosol)
   Genes: fes [b0585]

23. Mercury (Hg+2) ABC transporter (periplasm) (HG2abcpp)
   Hg2+ [cytosol] + ATP [cytosol] → ADP [cytosol] + Phosphate [cytosol] + Hg2+ [periplasm]
   Genes: zntA [b3469]

24. Silver transport out via proton antiport (AGt3)
   Silver [cytosol] + H+ [extracellular space] → Silver [extracellular space]
   Genes: cusB [b0574] and cusC [b0572] and cusF [b0573] and cusA [b0575]

25. Copper (Cu +1) ABC transporter (periplasm) (CU1abcpp), EC 3.6.3.54
   ATP [cytosol] + Cu+ [cytosol] → ADP [cytosol] + Phosphate [cytosol] + Cu+ [periplasm]
   Genes: copA [b0484]

26. Cuprous Oxidase (Cu+1) (CU1Opp), EC 1.16.3
   4 H+ + O2 + 4 Cu+ → 2 H2O + 4 Cu2+  (periplasm)
   Genes: cueO [b0123]

27. Copper transport in via permease (no H+) (CU2tpp)
   Cu2+ [periplasm] → Cu2+ [cytosol]
   Genes: zupT [b3040]

28. Copper (Cu+2) ABC transporter (periplasm) (CU2abcpp), EC 3.6.3, 3.6.3.4
   Cu2+ [cytosol] + ATP [cytosol] → Cu2+ [periplasm] + Phosphate [cytosol] + ADP [cytosol]
   Genes: zntA [b3469]

29. Ferrichrome transport via ABC system (periplasm) (FECRMabcpp), EC 3.6.3.34
   Ferrichrome [periplasm] + ATP [cytosol] → ADP [cytosol] + Phosphate [cytosol] + Ferrichrome [cytosol]
   Genes: fhuC [b0151] and fhuB [b0153] and fhuD [b0152]

30. Ferrichrome reductase (FECRMR1)
   Flavin adenine dinucleotide reduced + 2 Ferrichrome → 2 Fe2+ + 2 Ferrichrome minus Fe(III) + Flavin adenine dinucleotide oxidized  (cytosol)

31. Ferrichrome (minus Fe) secretion (to periplasm) (FECRMUtpp)
   H+ [periplasm] + Ferrichrome minus Fe(III) [cytosol] → Ferrichrome minus Fe(III) [periplasm]

32. Ferrichrome (minus Fe) secretion (to extracellular) (FECRMUtex)
   Ferrichrome minus Fe(III) [periplasm] + H+ [periplasm] → Ferrichrome minus Fe(III) [extracellular space]

33. Ferrichrome Fe(III)-loading reaction (spontaneous) (FECRMexs)
   Fe3+ + Ferrichrome minus Fe(III) → Ferrichrome  (extracellular space)
   Genes: none (spontaneous)

34. Ferrichrome reductase (FECRMR3)
   2 Ferrichrome + Reduced riboflavin → 2 Fe2+ + Riboflavin + 2 Ferrichrome minus Fe(III)  (cytosol)

35. Ferrichrome reductase (FECRMR2)
   Reduced FMN + 2 Ferrichrome → 2 Fe2+ + 2 Ferrichrome minus Fe(III) + FMN  (cytosol)

36. NO transport (diffusion) (NOtpp)
   Nitric oxide [periplasm] ⇌ Nitric oxide [cytosol]
   Genes: none (spontaneous)

37. SO2 transport via diffusion (periplasm) (SO2tpp)
   Sulfur dioxide [periplasm] ⇌ Sulfur dioxide [cytosol]
   Genes: none (spontaneous)

38. FMNH2-dependent monooxygenase (FDMO), EC 1.14.14.5
   Isethionic acid + Reduced FMN + O2 → Glycolaldehyde + FMN + Sulfite  (cytosol)
   Genes: ssuD [b0935]

39. Mercury (Hg+2) transport out via proton antiport (periplasm) (HG2t3pp)
   H+ [periplasm] + Hg2+ [cytosol] → Hg2+ [periplasm]
   Genes: fieF [b3915]

40. Chloride transport out via proton antiport (2:1) (periplasm) (CLt3_2pp)
   2 Chloride [periplasm] → H+ [periplasm] + 2 Chloride [cytosol]
   Genes: clcA [b0155] or clcB [b1592]

41. Coprogen(Fe(III)) reductase (CPGNR1)
   2 Coprogen + Flavin adenine dinucleotide reduced → 2 Coprogen unloaded (no Fe(III)) + 2 Fe2+ + Flavin adenine dinucleotide oxidized  (cytosol)

42. Coprogen unloaded secretion (CPGNUtpp)
   H+ [periplasm] + Coprogen unloaded (no Fe(III)) [cytosol] → Coprogen unloaded (no Fe(III)) [periplasm]

43. Coprogen unloaded secretion (extracellular) (CPGNUtex)
   H+ [periplasm] + Coprogen unloaded (no Fe(III)) [periplasm] → Coprogen unloaded (no Fe(III)) [extracellular space]

44. Coprogen Fe-loading reaction (spontaneaous) (CPGNexs)
   Fe3+ + Coprogen unloaded (no Fe(III)) → Coprogen  (extracellular space)
   Genes: none (spontaneous)

45. Coprogen(Fe(III)) reductase (CPGNR3)
   2 Coprogen + Reduced riboflavin → 2 Coprogen unloaded (no Fe(III)) + 2 Fe2+ + Riboflavin  (cytosol)

46. Coprogen(Fe(III)) reductase (CPGNR2)
   2 Coprogen + Reduced FMN → 2 Coprogen unloaded (no Fe(III)) + 2 Fe2+ + FMN  (cytosol)

47. Molybdate transport via ABC system (periplasm) (MOBDabcpp), EC 3.6.3.29
   Molybdate [periplasm] + ATP [cytosol] → Molybdate [cytosol] + Phosphate [cytosol] + ADP [cytosol]
   Genes: (cysW [b2423] and cysA [b2422] and cysU [b2424] and sbp [b3917]) or (modB [b0764] and modA [b0763] and modC [b0765]) or (cysU [b2424] and cysA [b2422] and cysP [b2425] and cysW [b2423])

48. Thiosulfate transport via ABC system (periplasm) (TSULabcpp), EC 3.6.3.25
   Thiosulfate [periplasm] + ATP [cytosol] → ADP [cytosol] + Phosphate [cytosol] + Thiosulfate [cytosol]
   Genes: (cysU [b2424] and cysA [b2422] and cysP [b2425] and cysW [b2423]) or (cysW [b2423] and cysA [b2422] and cysU [b2424] and sbp [b3917])

49. Sulfate transport in via proton symport (periplasm to cytoplasm) (SO4t2pp)
   H+ [periplasm] + Sulfate [periplasm] → Sulfate [cytosol]
   Genes: dauA [b1206]

50. Ammonia reversible transport (periplasm) (NH4tpp)
   Ammonium [periplasm] ⇌ Ammonium [cytosol]
   Genes: amtB [b0451] (can also be spontaneous)

51. Sodium transport out via proton antiport (cytoplasm to periplasm) (NAt3pp)
   H+ [periplasm] + Sodium [cytosol] → Sodium [periplasm]
   Genes: mdfA [b0842] or chaA [b1216]

52. Aerobactin reductase (ARBTNR2)
   Reduced FMN + 2 Aerobactin → 2 Fe2+ + 2 Aerobactin minus Fe3 + FMN  (cytosol)

53. Aerobactin secretion (to periplasm) (ARBTNtpp)
   Aerobactin minus Fe3 [cytosol] + H+ [periplasm] → Aerobactin minus Fe3 [periplasm]

54. Ferric-dicitrate transport via ABC system (periplasm) (FE3HOXabcpp)
   Fe(III)hydroxamate [periplasm] + ATP [cytosol] → Fe(III)hydroxamate [cytosol] + Phosphate [cytosol] + ADP [cytosol]
   Genes: fhuC [b0151] and fhuB [b0153] and fhuD [b0152]

55. Fe(III)hydroxamate reductase (FE3HOXR2)
   Reduced FMN + 2 Fe(III)hydroxamate → 2 Fe2+ + 2 Fe(III)hydoxamate, unloaded + FMN  (cytosol)

56. Fe(III)hydroxamate unloaded secretion (FE3HOXUtex)
   H+ [periplasm] + Fe(III)hydoxamate, unloaded [cytosol] → Fe(III)hydoxamate, unloaded [periplasm]

57. Fe(III)hydroxamate unloaded secretion (extracellular) (FE3HOXUtpp)
   H+ [periplasm] + Fe(III)hydoxamate, unloaded [periplasm] → Fe(III)hydoxamate, unloaded [extracellular space]

58. Fe(III) hydroxamate Fe-loading reaction (spontaneaous) (FE3HOXexs)
   Fe(III)hydoxamate, unloaded + Fe3+ → Fe(III)hydroxamate  (extracellular space)
   Genes: none (spontaneous)

59. Fe(III)hydroxamate reductase (FE3HOXR3)
   Reduced riboflavin + 2 Fe(III)hydroxamate → 2 Fe2+ + 2 Fe(III)hydoxamate, unloaded + Riboflavin  (cytosol)

60. Fe(III)hydroxamate reductase (FE3HOXR1)
   Flavin adenine dinucleotide reduced + 2 Fe(III)hydroxamate → 2 Fe2+ + Flavin adenine dinucleotide oxidized + 2 Fe(III)hydoxamate, unloaded  (cytosol)

61. Sodium proton antiporter (H:NA is 2) (periplasm) (NAt3_2pp)
   2 H+ [periplasm] + Sodium [cytosol] → Sodium [periplasm]
   Genes: nhaA [b0019]

62. Sulfate transport via ABC system (periplasm) (SULabcpp), EC 3.6.3.25
   Sulfate [periplasm] + ATP [cytosol] → Sulfate [cytosol] + Phosphate [cytosol] + ADP [cytosol]
   Genes: (modB [b0764] and modA [b0763] and modC [b0765]) or (cysU [b2424] and cysA [b2422] and cysP [b2425] and cysW [b2423]) or (cysW [b2423] and cysA [b2422] and cysU [b2424] and sbp [b3917])

63. Cyanide sulfurtransferase (periplasmic) (CYANSTpp), EC 2.8.1.1
   Hydrogen cyanide + Thiosulfate → Thiocyanate + Sulfite + H+  (periplasm)
   Genes: pspE [b1308]

64. Calcium (Ca+2) transport out via proton antiport (periplasm) (CA2t3pp)
   H+ [periplasm] + Calcium [cytosol] → Calcium [periplasm]
   Genes: chaA [b1216]

65. Phosphate transport via ABC system (uptake, periplasm) (PIuabcpp), EC 3.6.3.27
   Phosphate [periplasm] + ATP [cytosol] → 2 Phosphate [cytosol] + ADP [cytosol]
   Genes: pstC [b3727] and pstA [b3726] and pstB [b3725] and pstS [b3728]

66. Aerobactin Fe-loading reaction (spontaneous) (ARBTNexs)
   Fe3+ + Aerobactin minus Fe3 → Aerobactin  (extracellular space)
   Genes: none (spontaneous)

67. Selenite transport via proton symport (periplasm) (SLNTtpp)
   H+ [periplasm] + Selenite [periplasm] → Selenite [cytosol]
   Genes: cysU [b2424] and cysA [b2422] and cysP [b2425] and cysW [b2423]

68. Selenate glutathione reductase (SELGTHR)
   4 Reduced glutathione + Selenite → Selenodiglutathione + Oxidized glutathione  (cytosol)

69. Selenate glutathione reductase II (SELGTHR2)
   Nicotinamide adenine dinucleotide phosphate - reduced + Selenodiglutathione → Nicotinamide adenine dinucleotide phosphate + Glutathiolselenolate + Reduced glutathione  (cytosol)

70. Selenate glutathione reductase III (SELGTHR3)
   Nicotinamide adenine dinucleotide phosphate - reduced + Glutathiolselenolate → Nicotinamide adenine dinucleotide phosphate + Selenide + Reduced glutathione  (cytosol)

71. Arsenate reductase (ASR), EC 1.20.4.1
   2 Reduced glutathione + Arsenate → Oxidized glutathione + Arsenite  (cytosol)
   Genes: arsC [b3503] and grxB [b1064]

72. Selenate transport via proton symport (periplasm) (SELtpp)
   2 H+ [periplasm] + Selenate [periplasm] → Selenate [cytosol]
   Genes: cysU [b2424] and cysA [b2422] and cysP [b2425] and cysW [b2423]

73. Selenate reductase (SELR)
   Menaquinol 8 + Selenate → Menaquinone 8 + Selenite  (cytosol)
   Genes: ynfG [b1589] and ynfE [b1587] and ynfF [b1588] and ynfH [b1590]

74. Hydrogen sulfide oxidation (H2SO)
   2 O2 + Hydrogen sulfide → Sulfate  (cytosol)

75. Aerobactin reductase (ARBTNR3)
   Reduced riboflavin + 2 Aerobactin → 2 Fe2+ + Riboflavin + 2 Aerobactin minus Fe3  (cytosol)

76. Aerobactin reductase (ARBTNR1)
   Flavin adenine dinucleotide reduced + 2 Aerobactin → 2 Fe2+ + 2 Aerobactin minus Fe3 + Flavin adenine dinucleotide oxidized  (cytosol)

77. O2 transport via diffusion (periplasm) (O2tpp)
   O2 [periplasm] ⇌ O2 [cytosol]
   Genes: none (spontaneous)

78. Ferroxamine transport via ABC system (periplasm) (FEOXAMabcpp)
   Ferroxamine [periplasm] + ATP [cytosol] → Ferroxamine [cytosol] + Phosphate [cytosol] + ADP [cytosol]
   Genes: fhuC [b0151] and fhuB [b0153] and fhuD [b0152]

79. Ferroxamine reductase (FEOXAMR1)
   Flavin adenine dinucleotide reduced + 2 Ferroxamine → 2 Fe2+ + 2 Ferroxamine minus Fe(3) + Flavin adenine dinucleotide oxidized  (cytosol)
   Genes: fhuF [b4367]

80. Ferroxamine (minus Fe3) secretion (to periplasm) (FEOXAMUtpp)
   H+ [periplasm] + Ferroxamine minus Fe(3) [cytosol] → Ferroxamine minus Fe(3) [periplasm]

81. Ferroxamine (minus Fe3) secretion (to extracellular) (FEOXAMUtex)
   H+ [periplasm] + Ferroxamine minus Fe(3) [periplasm] → Ferroxamine minus Fe(3) [extracellular space]

82. Ferroxamine Fe3-loading reaction (spontaneous) (FEOXAMexs)
   Ferroxamine minus Fe(3) + Fe3+ → Ferroxamine  (extracellular space)
   Genes: none (spontaneous)

83. Ferroxamine reductase (FEOXAMR3)
   2 Ferroxamine + Reduced riboflavin → 2 Fe2+ + 2 Ferroxamine minus Fe(3) + Riboflavin  (cytosol)
   Genes: fhuF [b4367]

84. Ferroxamine reductase (FEOXAMR2)
   Reduced FMN + 2 Ferroxamine → 2 Fe2+ + 2 Ferroxamine minus Fe(3) + FMN  (cytosol)
   Genes: fhuF [b4367]

85. Iron transport from ferric-dicitrate via ABC system (periplasm) (FE3DCITabcpp)
   Fe(III)dicitrate [periplasm] + ATP [cytosol] → Fe3+ [cytosol] + ADP [cytosol] + Phosphate [cytosol] + 2 Citrate [cytosol]
   Genes: fecD [b4288] and fecB [b4290] and fecC [b4289] and fecE [b4287]

86. Magnesium (+2) transport in via diffusion (MG2tpp)
   Magnesium [periplasm] → Magnesium [cytosol]
   Genes: corA [b3816]

87. Phosphate reversible transport via symport (periplasm) (PIt2rpp)
   H+ [periplasm] + Phosphate [periplasm] ⇌ Phosphate [cytosol]
   Genes: pitB [b2987] or pitA [b3493]

88. FMNH2-dependent monooxygenase (sulfoacetate) (FDMO6)
   Reduced FMN + Sulfoacetate + O2 → Sulfite + Glyoxylate + FMN  (cytosol)
   Genes: ssuD [b0935]

89. FMNH2-dependent monooxygenase (butanesulfonate) (FDMO4), EC 1.14.14.5
   Butanesulfonate + Reduced FMN + O2 → Sulfite + FMN + Butanal  (cytosol)
   Genes: ssuD [b0935]

90. FMNH2-dependent monooxygenase (methanesulfonate) (FDMO2), EC 1.14.14.34, 1.14.14.5, 1.14.14.
   Methanesulfonate + Reduced FMN + O2 → Sulfite + Formaldehyde + FMN  (cytosol)
   Genes: ssuD [b0935]

91. FMNH2-dependent monooxygenase (ethanesulfonate) (FDMO3)
   Ethanesulfonate + Reduced FMN + O2 → Sulfite + FMN + Acetaldehyde  (cytosol)
   Genes: ssuD [b0935]

92. Zinc (Zn+2) transport via ABC system (periplasm) (ZNabcpp), EC 3.6.3.5
   Zinc [periplasm] + ATP [cytosol] → Phosphate [cytosol] + Zinc [cytosol] + ADP [cytosol]
   Genes: znuB [b1859] and znuA [b1857] and znuC [b1858]

93. Zinc (Zn+2) transport out via proton antiport (periplasm) (ZN2t3pp)
   H+ [periplasm] + Zinc [cytosol] → Zinc [periplasm]
   Genes: fieF [b3915] or zitB [b0752]

94. Zinc transport in via permease (no H+) (ZN2tpp)
   Zinc [periplasm] → Zinc [cytosol]
   Genes: zupT [b3040]

95. Zinc (Zn+2) ABC transporter, efflux (periplasm) (ZN2abcpp), EC 3.6.3.5
   Zinc [cytosol] + ATP [cytosol] → Phosphate [cytosol] + Zinc [periplasm] + ADP [cytosol]
   Genes: zntA [b3469]

96. Cobalt (Co+2) ABC transporter (periplasm) (COBALT2abcpp)
   ATP [cytosol] + Co2+ [cytosol] → ADP [cytosol] + Phosphate [cytosol] + Co2+ [periplasm]
   Genes: zntA [b3469]

97. Cobalt transport in via permease (no H+) (COBALT2tpp)
   Co2+ [periplasm] → Co2+ [cytosol]
   Genes: zupT [b3040] or corA [b3816]

98. Cobalt (Co+2) transport out via proton antiport (periplasm) (COBALT2t3pp)
   H+ [periplasm] + Co2+ [cytosol] → Co2+ [periplasm]
   Genes: zitB [b0752] or fieF [b3915]

99. Nickel transport via ABC system (uptake, periplasm) (NI2uabcpp), EC 3.6.3.24
   Nickel [periplasm] + ATP [cytosol] → Phosphate [cytosol] + Nickel [cytosol] + ADP [cytosol]
   Genes: (nikD [b3479] and nikB [b3477] and nikA [b3476] and nikC [b3478] and nikE [b3480]) or mgtA [b4242]

100. Nickle (Ni+2) ABC transporter (periplasm) (NI2abcpp), EC 3.6.3.24
   Nickel [cytosol] + ATP [cytosol] → Phosphate [cytosol] + Nickel [periplasm] + ADP [cytosol]
   Genes: zntA [b3469]

101. Nickel (+2) transport in via permease (no H+) (NI2tpp)
   Nickel [periplasm] → Nickel [cytosol]
   Genes: corA [b3816]

102. Nickle (Ni+2) transport out via proton antiport (periplasm) (NI2t3pp)
   H+ [periplasm] + Nickel [cytosol] → Nickel [periplasm]
   Genes: fieF [b3915] or zitB [b0752]

103. Potassium transport out via proton antiport (periplasm) (Kt3pp)
   H+ [periplasm] + Potassium [cytosol] → Potassium [periplasm]
   Genes: kefB [b3350] or chaA [b1216] or mdfA [b0842] or kefC [b0047]

104. Potassium ABC transporter (periplasm) (Kabcpp), EC 3.6.3.10, 3.6.3.12
   Potassium [periplasm] + ATP [cytosol] → Phosphate [cytosol] + Potassium [cytosol] + ADP [cytosol]
   Genes: (kdpB [b0697] and kdpA [b0698] and kdpC [b0696]) or (kdpC [b0696] and kdpA [b0698] and kdpB [b0697] and kdpF [b4513])

105. Potassium transport in via proton symport (periplasm) (Kt2pp)
   H+ [periplasm] + Potassium [periplasm] → Potassium [cytosol]
   Genes: (trkA [b3290] and sapD [b1291] and trkG [b1363]) or (trkA [b3290] and sapD [b1291] and trkH [b3849]) or kch [b1250] or kup [b3747]

106. Cadmium (+2) transport in via permease (no H+) (CD2tpp)
   Cadmium [periplasm] → Cadmium [cytosol]
   Genes: zupT [b3040]

107. Cadmium (Cd+2) transport out via proton antiport (periplasm) (CD2t3pp)
   H+ [periplasm] + Cadmium [cytosol] → Cadmium [periplasm]
   Genes: fieF [b3915] or zitB [b0752]

108. Cadmium (Cd+2) ABC transporter (periplasm) (CD2abcpp), EC 3.6.3.3, 3.6.3.46
   ATP [cytosol] + Cadmium [cytosol] → ADP [cytosol] + Phosphate [cytosol] + Cadmium [periplasm]
   Genes: zntA [b3469]

109. Manganese (Mn+2) transport out via proton antiport (periplasm) (MN2t3pp)
   H+ [periplasm] + Mn2+ [cytosol] → Mn2+ [periplasm]
   Genes: fieF [b3915] or zitB [b0752]

110. Manganese transport in via permease (no H+) (MN2tpp)
   Mn2+ [periplasm] → Mn2+ [cytosol]
   Genes: zupT [b3040]

111. Nitrate transport in via nitrite antiport (periplasm) (NO3t7pp)
   Nitrite [cytosol] + Nitrate [periplasm] → Nitrate [cytosol] + Nitrite [periplasm]
   Genes: narK [b1223] or narU [b1469]

112. Nitrite transport in via proton symport, reversible (periplasm) (NO2t2rpp)
   H+ [periplasm] + Nitrite [periplasm] ⇌ Nitrite [cytosol]
   Genes: nirC [b3367] or narK [b1223]